One subsystem of 32022.895 (emmamglass/PATHGENN), a genome-scale metabolic model of Campylobacter jejuni subsp. jejuni: 6 reactions and 11 genes.
The model file names no subsystems; reactions are grouped by the subsystem or pathway that their identifiers have in BiGG, VMH, KEGG or MetaCyc, so a group may be only a fragment of its pathway.
The model names genes by KEGG entries, such as mae:Maeo_0506. These are probably homologs, not this organism's own genes.

1. reduced ferredoxin:dinitrogen oxidoreductase (ATP-hydrolysing), EC 1.18.6.1
   N2 + 16 H2O + 16 ATP + 8 Reducedferredoxin <=> 16 ADP + 16 Phosphate + 2 NH3 + 6 H+ + 8 Oxidizedferredoxin + H2  (cytosol)
   Genes: mae:Maeo_0506 or ctyk:CTK_C16040

2. ammonia:ferricytochrome-c oxidoreductase, EC 1.7.2.2
   2 H2O + NH3 + 6 Cytochrome c3+ <=> Nitrite + 7 H+ + 6 Cytochrome c2+  (cytosol)
   Genes: cjy:QZ67_01494 or cje:Cj1358c

3. ammonium-hydroxide:NADP+ oxidoreductase, EC 1.7.1.4
   3 NADH + 4 H+ + Nitrite => NH4OH + H2O + 3 NAD  (cytosol)
   Genes: aprs:BI364_15200 or splu:LK06_009210

4. ethylnitronate:oxygen 2-oxidoreductase (nitrite-forming), EC 1.13.12.16
   Ethylnitronate + O2 + H+ + FMNH2 <=> H2O + FMN + Acetaldehyde + Nitrite  (cytosol)
   Genes: cjj:CJJ81176_1286

5. ATP:carbamate phosphotransferase, EC 2.7.2.2
   Carbamate + ATP <=> ADP + Carbamoylphosphate  (cytosol)
   Genes: cje:Cj1494c or haxi:HAALTHF_04080n or cjej:N564_00263

6. Nitrile aminohydrolase, EC 3.5.5.1, 3.5.5.2, 3.5.5.5
   R-CN + 2 H2O <=> NH3 + Carboxylic acid  (cytosol)
   Genes: cje:Cj1056c

Subsystem: Nitrogen metabolism